862517.3 (emmamglass/ProbioticsAndWomensHealth): Cysteine and methionine metabolism
Organism: Peptoniphilus duerdenii ATCC BAA-1640
16 reactions and 24 genes.
The model file names no subsystems; reactions are grouped by the subsystem or pathway that their identifiers have in BiGG, VMH, KEGG or MetaCyc, so a group may be only a fragment of its pathway.
The model names genes by KEGG entries, such as obj:EIO64_17515. These are probably homologs, not this organism's own genes.

1. 5-Methylthio-5-deoxy-D-ribose-1-phosphate ketol-isomerase (rxn03057_c), EC 5.3.1.23
   methylthioribose-1-phosphate ⇌ methylthioribulose-1-phosphate  (cytosol)
   Genes: obj:EIO64_17515

2. L-Cysteine Hydrogen-Sulfide-Lyase (Deaminating; Pyruvate-Forming) (rxn33352_c), EC 4.1.99.1, 4.4.1.1, 4.4.1.28
   L-Cysteine + H2O → H2S + NH3 + Pyruvate + H+  (cytosol)
   Genes: mig:Metig_0767 or cbl:CLK_0842 or mvu:Metvu_0638

3. L-Cystine L-Cysteine-Lyase (Deaminating) (rxn01735_c), EC 4.4.1.1, 4.4.1.8
   L-Cystine + H2O ⇌ Thiocysteine + NH3 + Pyruvate  (cytosol)
   Genes: cbl:CLK_0842

4. 3-Mercaptopyruvate:cyanide sulfurtransferase (rxn02229_c), EC 2.8.1.2
   Sulfite + Mercaptopyruvate ⇌ Pyruvate + H2S2O3  (cytosol)
   Genes: ipo:Ilyop_2771 or dej:AWY79_05125

5. O-Acetyl-L-Homoserine:Hydrogen Sulfide S-(3-Amino-3-Carboxypropyl)Transferase (rxn35281_c), EC 2.5.1.49, 4.2.99.10
   O-Acetyl-L-homoserine + H2S → Homocysteine + Acetate  (cytosol)
   Genes: shv:AAT16_10045

6. 3-Mercaptolactate:NAD+ oxidoreductase (rxn02228_c), EC 1.1.1.27
   3-Mercaptolactate + NAD ⇌ Mercaptopyruvate + NADH + H+  (cytosol)
   Genes: phar:NCTC13077_01270

7. 2-keto-4-methylthiobutyrate transamination (rxn32249_c), EC 2.6.1.5, 2.6.1.57
   4-methylthio 2-oxobutyrate + L-Glutamate ⇌ 2-Oxoglutarate + L-Methionine  (cytosol)
   Genes: mdv:C5Q96_00430

8. L-Methionine methanethiol-lyase (deaminating) (rxn30731_c), EC 4.4.1.11
   H2O + L-Methionine → MTTL + NH3 + 2-Oxobutyrate  (cytosol)
   Genes: gfe:Gferi_24685 or csq:CSCA_2942

9. Methionine Adenosyltransferase (rxn28979_c), EC 2.5.1.6
   H2O + ATP + L-Methionine → Phosphate + PPi + S-Adenosyl-L-methionine + H+  (cytosol)
   Genes: phar:NCTC13077_00488 or absi:A9CBEGH2_04770

10. DNA (cytosine-5-)-methyltransferase (rxn35283_c), EC 2.1.1.37
   S-Adenosyl-L-methionine + DNA cytosine ⇌ S-Adenosyl-homocysteine + DNA 5-methylcytosine + H+  (cytosol)
   Genes: blau:DQQ01_14690 or fma:FMG_0955 or mbh:MMB_0688 or ank:AnaeK_3948 or ral:Rumal_2514 or rch:RUM_11950 or aarg:Aargi30884_20100

11. S-Adenosyl-L-homocysteine homocysteinylribohydrolase (rxn00143_c), EC 3.2.2.9
   H2O + S-Adenosyl-homocysteine ⇌ S-Ribosylhomocysteine + Adenine  (cytosol)
   Genes: bagr:BA6348_10110

12. 5'-methylthioadenosine nucleosidase (rxn30734_c), EC 3.2.2.16, 3.2.2.9
   H2O + 5-Methylthioadenosine ⇌ 5-Methylthio-D-ribose + Adenine  (cytosol)
   Genes: bagr:BA6348_10110

13. L-Serine hydro-lyase (deaminating) (rxn00426_c), EC 4.3.1.17
   L-Serine ⇌ Dehydroalanine + H2O  (cytosol)
   Genes: phar:NCTC13077_01553 or ped:ING2D1G_1459

14. Beta-cystathionase (rxn30634_c), EC 4.4.1.8
   (2R)-2-azaniumyl-4-{[(2R)-2-azaniumyl-2-carboxylatoethyl]sulfanyl}butanoate + H2O → NH3 + Pyruvate + Homocysteine  (cytosol)
   Genes: cbl:CLK_0842

15. Putrescine Aminopropyltransferase (rxn28988_c), EC 2.5.1.16
   S-Adenosylmethioninamine + Putrescine ⇌ Spermidine + H+ + 5-Methylthioadenosine  (cytosol)
   Genes: blj:BLD_0231

16. S-Adenosylmethioninamine:Spermidine 3-Aminopropyltransferase (rxn34576_c), EC 2.5.1.16, 2.5.1.22
   Spermine + H+ + 5-Methylthioadenosine ⇌ Spermidine + S-Adenosylmethioninamine  (cytosol)
   Genes: blj:BLD_0231

Genes: blau:DQQ01_14690, fma:FMG_0955, mbh:MMB_0688, ank:AnaeK_3948, ral:Rumal_2514, rch:RUM_11950, aarg:Aargi30884_20100, obj:EIO64_17515, gfe:Gferi_24685, csq:CSCA_2942, mig:Metig_0767, cbl:CLK_0842, mvu:Metvu_0638, phar:NCTC13077_01270, phar:NCTC13077_00488, absi:A9CBEGH2_04770, mdv:C5Q96_00430, phar:NCTC13077_01553, ped:ING2D1G_1459, shv:AAT16_10045, ipo:Ilyop_2771, dej:AWY79_05125, bagr:BA6348_10110, blj:BLD_0231